One subsystem of Lactobacillus plantarum strain LP2 (Tjmoutinho/Lactobacillus), a genome-scale metabolic model of Lactiplantibacillus plantarum: 20 reactions and 17 genes.
The model file names no subsystems; reactions are grouped by the subsystem or pathway that their identifiers have in BiGG, VMH, KEGG or MetaCyc, so a group may be only a fragment of its pathway.

1. Creatinine iminohydrolase, EC 3.5.4.1, 3.5.4.21
   H2O + H+ + Creatinine <-> NH3 + N-Methylhydantoin  (cytosol)
   Genes: 1590_._467_._peg_._1205

2. 1-Pyrroline-4-hydroxy-2-carboxylate aminohydrolase (decyclizing), EC 3.5.4.22
   NH3 + 2,5-Dioxopentanoate -> H2O + H+ + 1-Pyrroline-4-hydroxy-2-carboxylate  (cytosol)
   Genes: 1590_._467_._peg_._1203

3. gamma-glutamyl-gamma aminobutyric acid dehydrogenase, EC 1.2.1.-
   H2O + NADP + gamma-glutamyl-gamma-butyraldehyde -> NADPH + 2 H+ + gamma-Glutamyl-GABA  (cytosol)
   Genes: 1590_._467_._peg_._2241

4. N2-Acetyl-L-ornithine:2-oxoglutarate aminotransferase, EC 2.6.1.11
   2-Oxoglutarate + N-Acetylornithine <-> L-Glutamate + 2-Acetamido-5-oxopentanoate  (cytosol)
   Genes: 1590_._467_._peg_._453

5. ATP:L-glutamate 5-phosphotransferase, EC 2.7.2.11
   ATP + L-Glutamate <-> ADP + L-Glutamyl 5-phosphate  (cytosol)
   Genes: 1590_._467_._peg_._14

6. L-glutamate-5-semialdehyde:NADP+ 5-oxidoreductase (phosphorylating), EC 1.2.1.41
   NADPH + H+ + L-Glutamyl 5-phosphate -> NADP + Phosphate + L-Glutamate5-semialdehyde  (cytosol)
   Genes: 1590_._467_._peg_._15

7. L-glutamate 5-semialdehyde dehydratase (spontaneous)
   L-Glutamate5-semialdehyde -> H2O + H+ + 1-Pyrroline-5-carboxylate  (cytosol)

8. L-Proline:NADP+ 5-oxidoreductase, EC 1.5.1.2
   NADP + L-Proline <-> NADPH + 2 H+ + 1-Pyrroline-5-carboxylate  (cytosol)
   Genes: 1590_._467_._peg_._481

9. L-Proline:NAD+ 5-oxidoreductase, EC 1.5.1.2
   NAD + L-Proline <-> NADH + 2 H+ + 1-Pyrroline-5-carboxylate  (cytosol)
   Genes: 1590_._467_._peg_._481

10. Acetyl-CoA:L-glutamate N-acetyltransferase, EC 2.3.1.1
   Acetyl-CoA + L-Glutamate -> CoA + H+ + N-Acetyl-L-glutamate  (cytosol)
   Genes: 1590_._467_._peg_._451

11. N2-Acetyl-L-ornithine:L-glutamate N-acetyltransferase, EC 2.3.1.35
   L-Glutamate + N-Acetylornithine <-> Ornithine + N-Acetyl-L-glutamate  (cytosol)
   Genes: 1590_._467_._peg_._451

12. L-ornithine carboxy-lyase (putrescine-forming), EC 4.1.1.17
   Ornithine + H+ -> CO2 + Putrescine  (cytosol)
   Genes: 1590_._467_._peg_._1424

13. L-Arginine:4-aminobutanoate amidinotransferase, EC 2.1.4.1
   L-Arginine + GABA <-> Ornithine + 4-Guanidinobutanoate  (cytosol)
   Genes: 1590_._467_._peg_._2266 or 1590_._467_._peg_._3052

14. Carbamoyl-phosphate:L-ornithine carbamoyltransferase, EC 2.1.3.3
   Ornithine + Carbamoylphosphate -> Phosphate + H+ + Citrulline  (cytosol)
   Genes: 1590_._467_._peg_._454

15. ATP:N-acetyl-L-glutamate 5-phosphotransferase, EC 2.7.2.8
   ATP + N-Acetyl-L-glutamate <-> ADP + n-acetylglutamyl-phosphate  (cytosol)
   Genes: 1590_._467_._peg_._452 or 1590_._467_._peg_._452

16. N-acetyl-L-glutamate-5-semialdehyde:NADP+ 5-oxidoreductase (phosphrylating), EC 1.2.1.38
   NADPH + H+ + n-acetylglutamyl-phosphate -> NADP + Phosphate + 2-Acetamido-5-oxopentanoate  (cytosol)
   Genes: 1590_._467_._peg_._450

17. 4-Guanidinobutanamide amidohydrolase, EC 3.5.1.4
   H2O + 4-Guanidinobutanamide -> NH3 + 4-Guanidinobutanoate  (cytosol)
   Genes: 1590_._467_._peg_._375

18. carbamoyl-phosphate:N2-acetyl-L-ornithine carbamoyltransferase, EC 2.1.3.9
   Carbamoylphosphate + N-Acetylornithine -> Phosphate + H+ + N-Acetyl-L-citrulline  (cytosol)
   Genes: 1590_._467_._peg_._3051 or 1590_._467_._peg_._903

19. 4-aminobutanal:NAD+ 1-oxidoreductase, EC 1.2.1.-, 1.2.1.19, 1.2.1.3
   H2O + NAD + 4-Aminobutanal -> NADH + 2 H+ + GABA  (cytosol)
   Genes: 1590_._467_._peg_._2241

20. rxn05126, EC 1.2.1.-
   H2O + NAD + gamma-glutamyl-gamma-butyraldehyde -> NADH + 2 H+ + gamma-Glutamyl-GABA  (cytosol)
   Genes: 1590_._467_._peg_._2241

Subsystem: Arginine and proline metabolism